Psychrobacter_sp__A1_bc48__testmultiplegenomes_RAST_fbamodel_SEED_model (TheMEMOLab/SalmonMicrobialGenomeAtlas_SMGA): Purine metabolism
Organism: Psychrobacter sp.
63 reactions and 53 genes.
The model file names no subsystems; reactions are grouped by the subsystem or pathway that their identifiers have in BiGG, VMH, KEGG or MetaCyc, so a group may be only a fragment of its pathway.

1. ATP:AMP phosphotransferase (rxn00097_c0), EC 2.7.4.3
   ATP + AMP + H+ <=> 2 ADP  (cytosol_0)
   Genes: Psychrobacter_sp._A1_bc48__testmultiplegenomes.RAST.CDS.1183

2. ATP:sulfate adenylyltransferase (rxn00379_c0), EC 2.7.7.4
   ATP + Sulfate <=> PPi + APS  (cytosol_0)
   Genes: Psychrobacter_sp._A1_bc48__testmultiplegenomes.RAST.CDS.1712 or Psychrobacter_sp._A1_bc48__testmultiplegenomes.RAST.CDS.370

3. ATP:adenylylsulfate 3'-phosphotransferase (rxn00361_c0), EC 2.7.1.25
   ATP + APS => ADP + 3-phosphoadenylylsulfate + H+  (cytosol_0)
   Genes: Psychrobacter_sp._A1_bc48__testmultiplegenomes.RAST.CDS.382

4. hypoxanthine NAD plus oxidoreductase (rxn01297_c0), EC 1.17.1.4
   H2O + NAD + HYXN <=> NADH + H+ + XAN  (cytosol_0)
   Genes: Psychrobacter_sp._A1_bc48__testmultiplegenomes.RAST.CDS.2046 or Psychrobacter_sp._A1_bc48__testmultiplegenomes.RAST.CDS.2665 or Psychrobacter_sp._A1_bc48__testmultiplegenomes.RAST.CDS.2047 or Psychrobacter_sp._A1_bc48__testmultiplegenomes.RAST.CDS.2047

5. xanthine:NAD+ oxidoreductase (rxn01522_c0), EC 1.1.1.204, 1.17.1.4
   H2O + NAD + XAN => NADH + H+ + Urate  (cytosol_0)
   Genes: Psychrobacter_sp._A1_bc48__testmultiplegenomes.RAST.CDS.2665 or (Psychrobacter_sp._A1_bc48__testmultiplegenomes.RAST.CDS.2046 and Psychrobacter_sp._A1_bc48__testmultiplegenomes.RAST.CDS.2047 and Psychrobacter_sp._A1_bc48__testmultiplegenomes.RAST.CDS.2047)

6. XTP pyrophosphohydrolase (rxn01962_c0), EC 3.6.1.-, 3.6.1.19, 3.6.1.66
   H2O + XTP => PPi + 2 H+ + XMP  (cytosol_0)
   Genes: Psychrobacter_sp._A1_bc48__testmultiplegenomes.RAST.CDS.3024

7. Xanthosine-5'-phosphate:L-glutamine amido-ligase (AMP-forming) (rxn00917_c0), EC 6.3.5.2
   H2O + ATP + L-Glutamine + XMP => PPi + AMP + L-Glutamate + 3 H+ + GMP  (cytosol_0)
   Genes: Psychrobacter_sp._A1_bc48__testmultiplegenomes.RAST.CDS.220 or Psychrobacter_sp._A1_bc48__testmultiplegenomes.RAST.CDS.220

8. Guanosine 5'-monophosphate phosphohydrolase (rxn00913_c0), EC 3.1.3.5
   H2O + GMP => Phosphate + Guanosine  (cytosol_0)
   Genes: Psychrobacter_sp._A1_bc48__testmultiplegenomes.RAST.CDS.2511 or Psychrobacter_sp._A1_bc48__testmultiplegenomes.RAST.CDS.3053 or Psychrobacter_sp._A1_bc48__testmultiplegenomes.RAST.CDS.460

9. ATP GMP phosphotransferase (rxn00239_c0), EC 2.7.4.8
   ATP + H+ + GMP <=> ADP + GDP  (cytosol_0)
   Genes: Psychrobacter_sp._A1_bc48__testmultiplegenomes.RAST.CDS.2743

10. Xanthosine 5'-phosphate phosphohydrolase (rxn01961_c0), EC 3.1.3.5
   H2O + XMP => Phosphate + Xanthosine  (cytosol_0)
   Genes: Psychrobacter_sp._A1_bc48__testmultiplegenomes.RAST.CDS.2511 or Psychrobacter_sp._A1_bc48__testmultiplegenomes.RAST.CDS.3053 or Psychrobacter_sp._A1_bc48__testmultiplegenomes.RAST.CDS.460

11. IMP:NAD+ oxidoreductase (rxn00834_c0), EC 1.1.1.205
   H2O + NAD + IMP <=> NADH + H+ + XMP  (cytosol_0)
   Genes: Psychrobacter_sp._A1_bc48__testmultiplegenomes.RAST.CDS.1512

12. guanosine 3 5 bisdiphosphate 3 diphosphohydrolase (rxn00242_c0), EC 3.1.7.2
   H2O + Guanosine 3',5'-bis(diphosphate) => PPi + GDP  (cytosol_0)
   Genes: Psychrobacter_sp._A1_bc48__testmultiplegenomes.RAST.CDS.2745

13. ATP GDP phosphotransferase (rxn00237_c0), EC 2.7.4.6
   ATP + GDP <=> ADP + GTP  (cytosol_0)
   Genes: Psychrobacter_sp._A1_bc48__testmultiplegenomes.RAST.CDS.2525

14. Adenosine 5'-monophosphate phosphohydrolase (rxn00132_c0), EC 3.1.3.5
   H2O + AMP => Phosphate + Adenosine  (cytosol_0)
   Genes: Psychrobacter_sp._A1_bc48__testmultiplegenomes.RAST.CDS.2511 or Psychrobacter_sp._A1_bc48__testmultiplegenomes.RAST.CDS.3053

15. Adenosine aminohydrolase (rxn01137_c0), EC 3.5.4.4
   H2O + H+ + Adenosine => NH3 + Inosine  (cytosol_0)
   Genes: Psychrobacter_sp._A1_bc48__testmultiplegenomes.RAST.CDS.803

16. ATP:adenosine 5'-phosphotransferase (rxn00134_c0), EC 2.7.1.20, 2.7.1.74
   ATP + Adenosine => AMP + ADP + H+  (cytosol_0)
   Genes: unknown gene

17. P1 P4 bis5 adenosyl tetraphosphate nucleotidebisphosphohydrolase (rxn00095_c0), EC 3.6.1.41
   H2O + AppppA => 2 ADP  (cytosol_0)
   Genes: Psychrobacter_sp._A1_bc48__testmultiplegenomes.RAST.CDS.1610

18. ATP IDP phosphotransferase (rxn00515_c0), EC 2.7.4.6
   ATP + IDP <=> ADP + ITP  (cytosol_0)
   Genes: Psychrobacter_sp._A1_bc48__testmultiplegenomes.RAST.CDS.2525

19. Inosine 5'-triphosphate pyrophosphohydrolase (rxn00514_c0), EC 3.6.1.-, 3.6.1.19, 3.6.1.8
   H2O + ITP => PPi + 2 H+ + IMP  (cytosol_0)
   Genes: Psychrobacter_sp._A1_bc48__testmultiplegenomes.RAST.CDS.3024

20. IMP:L-aspartate ligase (GDP-forming) (rxn00838_c0), EC 6.3.4.4
   GTP + L-Aspartate + IMP => Phosphate + GDP + 2 H+ + Adenylosuccinate  (cytosol_0)
   Genes: Psychrobacter_sp._A1_bc48__testmultiplegenomes.RAST.CDS.2527

21. N6 1 2 dicarboxyethylAMP AMP lyase fumarate forming (rxn00800_c0), EC 4.3.2.2
   Adenylosuccinate <=> AMP + Fumarate  (cytosol_0)
   Genes: Psychrobacter_sp._A1_bc48__testmultiplegenomes.RAST.CDS.2040 or Psychrobacter_sp._A1_bc48__testmultiplegenomes.RAST.CDS.2040

22. 1 5 Phosphoribosyl 5 amino 4 N succinocarboxamide imidazole AMP lyase (rxn03136_c0), EC 4.3.2.2
   SAICAR <=> H+ + Fumarate + AICAR  (cytosol_0)
   Genes: Psychrobacter_sp._A1_bc48__testmultiplegenomes.RAST.CDS.2040

23. 1 5 Phosphoribosyl 5 amino 4 imidazolecarboxamide pyrophosphate phosphoribosyltransferase (rxn03039_c0), EC 2.4.2.7
   PPi + H+ + AICAR <=> PRPP + 5-Amino-4-imidazolecarboxyamide  (cytosol_0)
   Genes: Psychrobacter_sp._A1_bc48__testmultiplegenomes.RAST.CDS.1968

24. IMP diphosphate phospho D ribosyltransferase (rxn00836_c0), EC 2.4.2.8
   PRPP + HYXN => PPi + H+ + IMP  (cytosol_0)
   Genes: Psychrobacter_sp._A1_bc48__testmultiplegenomes.RAST.CDS.1861

25. Inosine 5'-monophosphate phosphohydrolase (rxn00831_c0), EC 3.1.3.5, 3.1.3.99
   H2O + IMP => Phosphate + Inosine  (cytosol_0)
   Genes: Psychrobacter_sp._A1_bc48__testmultiplegenomes.RAST.CDS.2511 or Psychrobacter_sp._A1_bc48__testmultiplegenomes.RAST.CDS.3053 or Psychrobacter_sp._A1_bc48__testmultiplegenomes.RAST.CDS.460

26. IMP 1,2-hydrolase (decyclizing) (rxn00832_c0), EC 2.1.2.3, 3.5.4.10
   H2O + IMP <=> FAICAR  (cytosol_0)
   Genes: Psychrobacter_sp._A1_bc48__testmultiplegenomes.RAST.CDS.2391

27. 10 Formyltetrahydrofolate 5 phosphoribosyl 5 amino 4 imidazolecarboxamide formyltransferase (rxn03137_c0), EC 2.1.2.3
   10-Formyltetrahydrofolate + AICAR <=> Tetrahydrofolate + FAICAR  (cytosol_0)
   Genes: Psychrobacter_sp._A1_bc48__testmultiplegenomes.RAST.CDS.2391

28. 10 Formyltetrahydrofolate 5 phosphoribosylglycinamide formyltransferase (rxn03004_c0), EC 2.1.2.2
   10-Formyltetrahydrofolate + GAR <=> H+ + Tetrahydrofolate + N-Formyl-GAR  (cytosol_0)
   Genes: Psychrobacter_sp._A1_bc48__testmultiplegenomes.RAST.CDS.2569

29. 5 Phosphoribosylformylglycinamide L glutamine amido ligase ADP forming (rxn03084_c0), EC 6.3.5.3
   H2O + ATP + L-Glutamine + N-Formyl-GAR => ADP + Phosphate + L-Glutamate + H+ + 5'-Phosphoribosylformylglycinamidine  (cytosol_0)
   Genes: (Psychrobacter_sp._A1_bc48__testmultiplegenomes.RAST.CDS.504 or Psychrobacter_sp._A1_bc48__testmultiplegenomes.RAST.CDS.501) and (Psychrobacter_sp._A1_bc48__testmultiplegenomes.RAST.CDS.501 or Psychrobacter_sp._A1_bc48__testmultiplegenomes.RAST.CDS.504)

30. 2 Formamido N1 5 phosphoribosylacetamidine cyclo ligase ADP forming (rxn02937_c0), EC 6.3.3.1
   ATP + 5'-Phosphoribosylformylglycinamidine => ADP + Phosphate + H+ + AIR  (cytosol_0)
   Genes: Psychrobacter_sp._A1_bc48__testmultiplegenomes.RAST.CDS.2568

31. 5 amino 1 5 phospho D ribosylimidazole carbon dioxide ligase ADP forming (rxn05114_c0), EC 6.3.4.18
   ATP + H2CO3 + AIR => ADP + Phosphate + H+ + 5-phosphoribosyl-5-carboxyaminoimidazole  (cytosol_0)
   Genes: Psychrobacter_sp._A1_bc48__testmultiplegenomes.RAST.CDS.615

32. 5-carboxyamino-1-(5-phospho-D-ribosyl)imidazole carboxymutase (rxn05115_c0), EC 5.4.99.18
   5-phosphoribosyl-5-carboxyaminoimidazole <=> 5'-Phosphoribosyl-4-carboxy-5-aminoimidazole  (cytosol_0)
   Genes: Psychrobacter_sp._A1_bc48__testmultiplegenomes.RAST.CDS.616

33. 1 5 Phosphoribosyl 5 amino 4 carboxyimidazole L aspartate ligase ADP forming (rxn03147_c0), EC 6.3.2.6
   ATP + L-Aspartate + 5'-Phosphoribosyl-4-carboxy-5-aminoimidazole => ADP + Phosphate + H+ + SAICAR  (cytosol_0)
   Genes: Psychrobacter_sp._A1_bc48__testmultiplegenomes.RAST.CDS.439

34. AMP diphosphate phospho D ribosyltransferase (rxn00139_c0), EC 2.4.2.7, 2.4.2.8
   PRPP + Adenine => PPi + AMP + H+  (cytosol_0)
   Genes: Psychrobacter_sp._A1_bc48__testmultiplegenomes.RAST.CDS.1968

35. 5 phosphoribosylamine diphosphate phospho alpha D ribosyltransferase glutamate amidating (rxn00790_c0), EC 2.4.2.14
   H2O + L-Glutamine + PRPP => PPi + L-Glutamate + H+ + 5-Phosphoribosylamine  (cytosol_0)
   Genes: Psychrobacter_sp._A1_bc48__testmultiplegenomes.RAST.CDS.2093

36. 5-Phospho-D-ribosylamine:glycine ligase (ADP-forming) (rxn02895_c0), EC 6.3.4.13
   ATP + Glycine + 5-Phosphoribosylamine => ADP + Phosphate + H+ + GAR  (cytosol_0)
   Genes: Psychrobacter_sp._A1_bc48__testmultiplegenomes.RAST.CDS.1700

37. GMP diphosphate 5 phospho alpha D ribosyltransferase (rxn00915_c0), EC 2.4.2.22, 2.4.2.7, 2.4.2.8
   PRPP + Guanine => PPi + H+ + GMP  (cytosol_0)
   Genes: Psychrobacter_sp._A1_bc48__testmultiplegenomes.RAST.CDS.1861

38. ADPribose ribophosphohydrolase (rxn00775_c0), EC 3.6.1.-, 3.6.1.13, 3.6.1.21
   H2O + ADPribose => AMP + 2 H+ + ribose-5-phosphate  (cytosol_0)
   Genes: Psychrobacter_sp._A1_bc48__testmultiplegenomes.RAST.CDS.2988

39. 2 Deoxyadenosine 5 diphosphate oxidized thioredoxin 2 oxidoreductase (rxn05231_c0), EC 1.17.4.1
   ADP + trdrd => H2O + dADP + trdox  (cytosol_0)
   Genes: Psychrobacter_sp._A1_bc48__testmultiplegenomes.RAST.CDS.2077 or Psychrobacter_sp._A1_bc48__testmultiplegenomes.RAST.CDS.2071

40. ATP dAMP phosphotransferase (rxn01127_c0), EC 2.7.4.11, 2.7.4.3
   ATP + H+ + dAMP <=> ADP + dADP  (cytosol_0)
   Genes: Psychrobacter_sp._A1_bc48__testmultiplegenomes.RAST.CDS.1183

41. ATP dADP phosphotransferase (rxn00839_c0), EC 2.7.4.6
   ATP + dADP <=> ADP + dATP  (cytosol_0)
   Genes: Psychrobacter_sp._A1_bc48__testmultiplegenomes.RAST.CDS.2525

42. ATP GTP 3 diphosphotransferase (rxn00303_c0), EC 2.7.6.5
   ATP + GTP => AMP + 2 H+ + Guanosine 5'-triphosphate,3'-diphosphate  (cytosol_0)
   Genes: Psychrobacter_sp._A1_bc48__testmultiplegenomes.RAST.CDS.704 or Psychrobacter_sp._A1_bc48__testmultiplegenomes.RAST.CDS.2745

43. ATP diphosphate lyase cyclizing 3 5 cyclic AMP forming (rxn00065_c0), EC 4.6.1.1
   ATP => PPi + H+ + cAMP  (cytosol_0)
   Genes: Psychrobacter_sp._A1_bc48__testmultiplegenomes.RAST.CDS.2575

44. Adenosine 3',5'-phosphate 5'-nucleotidohydrolase (rxn00140_c0), EC 3.1.4.17, 3.1.4.53
   H2O + cAMP <=> AMP + H+  (cytosol_0)
   Genes: Psychrobacter_sp._A1_bc48__testmultiplegenomes.RAST.CDS.30

45. S ureidoglycolate urea lyase glyoxylate forming (rxn00562_c0), EC 4.3.2.3
   Ureidoglycolate <=> Glyoxalate + Urea  (cytosol_0)
   Genes: Psychrobacter_sp._A1_bc48__testmultiplegenomes.RAST.CDS.2639

46. Urea amidohydrolase (rxn00101_c0), EC 3.5.1.5
   H2O + 2 H+ + Urea => CO2 + 2 NH3  (cytosol_0)
   Genes: (Psychrobacter_sp._A1_bc48__testmultiplegenomes.RAST.CDS.1905 and Psychrobacter_sp._A1_bc48__testmultiplegenomes.RAST.CDS.1910 and Psychrobacter_sp._A1_bc48__testmultiplegenomes.RAST.CDS.1908 and Psychrobacter_sp._A1_bc48__testmultiplegenomes.RAST.CDS.1909) or (Psychrobacter_sp._A1_bc48__testmultiplegenomes.RAST.CDS.1907 and Psychrobacter_sp._A1_bc48__testmultiplegenomes.RAST.CDS.1906)

47. GTP phosphohydrolase (vesicle-releasing) (rxn00241_c0), EC 3.6.1.15, 3.6.1.5, 3.6.5.1
   H2O + GTP => Phosphate + GDP + H+  (cytosol_0)
   Genes: Psychrobacter_sp._A1_bc48__testmultiplegenomes.RAST.CDS.1188

48. 2'-Deoxyadenosine 5'-monophosphate phosphohydrolase (rxn01507_c0), EC 3.1.3.5
   H2O + dAMP => Phosphate + Deoxyadenosine  (cytosol_0)
   Genes: Psychrobacter_sp._A1_bc48__testmultiplegenomes.RAST.CDS.3053 or Psychrobacter_sp._A1_bc48__testmultiplegenomes.RAST.CDS.2511 or Psychrobacter_sp._A1_bc48__testmultiplegenomes.RAST.CDS.460

49. Deoxyadenosine aminohydrolase (rxn01858_c0), EC 3.5.4.4
   H2O + H+ + Deoxyadenosine => NH3 + Deoxyinosine  (cytosol_0)
   Genes: Psychrobacter_sp._A1_bc48__testmultiplegenomes.RAST.CDS.803

50. GTP diphosphohydrolase diphosphate forming (rxn00301_c0), EC 3.6.1.19, 3.6.1.8
   H2O + GTP => PPi + 2 H+ + GMP  (cytosol_0)
   Genes: Psychrobacter_sp._A1_bc48__testmultiplegenomes.RAST.CDS.388

51. 2 Deoxyguanosine 5 diphosphate oxidized thioredoxin 2 oxidoreductase (rxn05233_c0), EC 1.17.4.1
   GDP + trdrd => H2O + dGDP + trdox  (cytosol_0)
   Genes: Psychrobacter_sp._A1_bc48__testmultiplegenomes.RAST.CDS.3090 or Psychrobacter_sp._A1_bc48__testmultiplegenomes.RAST.CDS.2077 or Psychrobacter_sp._A1_bc48__testmultiplegenomes.RAST.CDS.2071

52. ATP:(d)GMP phosphotransferase (rxn01509_c0), EC 2.7.4.12, 2.7.4.8
   ATP + H+ + dGMP <=> ADP + dGDP  (cytosol_0)
   Genes: Psychrobacter_sp._A1_bc48__testmultiplegenomes.RAST.CDS.2743

53. ATP dGDP phosphotransferase (rxn01353_c0), EC 2.7.4.6
   ATP + dGDP <=> ADP + dGTP  (cytosol_0)
   Genes: Psychrobacter_sp._A1_bc48__testmultiplegenomes.RAST.CDS.2525

54. 2 Deoxyguanosine 5 triphosphate diphosphohydrolase (rxn01351_c0), EC 3.6.1.-, 3.6.1.19
   H2O + dGTP => PPi + 2 H+ + dGMP  (cytosol_0)
   Genes: Psychrobacter_sp._A1_bc48__testmultiplegenomes.RAST.CDS.388

55. 2'-Deoxyguanosine 5'-monophosphate phosphohydrolase (rxn01445_c0), EC 3.1.3.5
   H2O + dGMP => Phosphate + Deoxyguanosine  (cytosol_0)
   Genes: Psychrobacter_sp._A1_bc48__testmultiplegenomes.RAST.CDS.460 or Psychrobacter_sp._A1_bc48__testmultiplegenomes.RAST.CDS.2511 or Psychrobacter_sp._A1_bc48__testmultiplegenomes.RAST.CDS.3053

56. ATP:carbamate phosphotransferase (rxn00114_c0), EC 2.7.2.2
   ATP + CO2 + NH3 <=> ADP + 2 H+ + Carbamoylphosphate  (cytosol_0)
   Genes: Psychrobacter_sp._A1_bc48__testmultiplegenomes.RAST.CDS.1470

57. ATP diphosphohydrolase diphosphate forming (rxn00063_c0), EC 3.6.1.8
   H2O + ATP => PPi + AMP + 2 H+  (cytosol_0)
   Genes: Psychrobacter_sp._A1_bc48__testmultiplegenomes.RAST.CDS.388

58. 5-Hydroxyisourate amidohydrolase (rxn04453_c0), EC 3.5.2.17
   H2O + 5-Hydroxyisourate => H+ + 5-Hydroxy-2-oxo-4-ureido-2,5-dihydro-1H-imidazole-5-carboxylate  (cytosol_0)
   Genes: Psychrobacter_sp._A1_bc48__testmultiplegenomes.RAST.CDS.733 or Psychrobacter_sp._A1_bc48__testmultiplegenomes.RAST.CDS.2634

59. rxn04457 (rxn04457_c0)
   5-Hydroxy-2-oxo-4-ureido-2,5-dihydro-1H-imidazole-5-carboxylate => CO2 + (R)-Allantoin  (cytosol_0)
   Genes: unknown gene

60. 5-hydroxy-2-oxo-4-ureido-2,5-dihydro-1H-imidazole-5-carboxylate carboxy-lyase [(S)-allantoin-forming] (rxn24134_c0), EC 4.1.1.97
   H+ + 5-Hydroxy-2-oxo-4-ureido-2,5-dihydro-1H-imidazole-5-carboxylate => CO2 + (S)-(+)-allantoin  (cytosol_0)
   Genes: Psychrobacter_sp._A1_bc48__testmultiplegenomes.RAST.CDS.2633

61. Guanine aminohydrolase (rxn01225_c0), EC 3.5.4.3
   H2O + H+ + Guanine => NH3 + XAN  (cytosol_0)
   Genes: Psychrobacter_sp._A1_bc48__testmultiplegenomes.RAST.CDS.2044

62. ATP dIDP phosphotransferase (rxn02517_c0), EC 2.7.4.6
   ATP + dIDP <=> ADP + dITP  (cytosol_0)
   Genes: Psychrobacter_sp._A1_bc48__testmultiplegenomes.RAST.CDS.2525

63. 2'-Deoxyinosine-5'-triphosphate pyrophosphohydrolase (rxn02518_c0), EC 3.6.1.-, 3.6.1.19
   H2O + dITP => PPi + 2 H+ + dIMP  (cytosol_0)
   Genes: Psychrobacter_sp._A1_bc48__testmultiplegenomes.RAST.CDS.3024